AGORA2 Staphylococcus aureus B53639: Exchange/demand reaction
Organism: Staphylococcus aureus B53639
185 reactions and 112 genes.

1. Demand for ATP, Cytosolic (DM_atp_c_)
   ATP + H2O => ADP + H+ + phosphate  (cytosol)
   MetaNetX MNXR892

2. DNA replication (dreplication)
   => DNA replication  (cytosol)
   Genes: U1E_RS17225 and U1E_RS09805 and U1E_RS17220 and U1E_RS10330 and U1E_RS11005 and unknown genes and U1E_RS12000 and U1E_RS09615 and U1E_RS17205 and U1E_RS11440 and U1E_RS11910 and U1E_RS11320 and U1E_RS11000 and (U1E_RS05550 or U1E_RS07890 or U1E_RS14180) and U1E_RS17200 and U1E_RS13310 and U1E_RS06010 and U1E_RS09720 and U1E_RS13305 and U1E_RS05965 and U1E_RS10895 and U1E_RS10325

3. Protein biosynthesis (pbiosynthesis)
   => Protein biosynthesis  (cytosol)
   Genes: U1E_RS14835 and U1E_RS11905 and U1E_RS09520 and U1E_RS17195 and U1E_RS11605 and U1E_RS06360 and U1E_RS13285 and unknown gene and U1E_RS05555 and (U1E_RS14865 or U1E_RS10240) and U1E_RS14770 and U1E_RS11815 and U1E_RS14905 and U1E_RS14810 and U1E_RS14295 and U1E_RS14890 and U1E_RS17270 and unknown gene and U1E_RS14845 and U1E_RS06410 and U1E_RS11735 and U1E_RS09630 and U1E_RS14920 and U1E_RS06420 and U1E_RS09755 and U1E_RS14900 and U1E_RS09235 and U1E_RS09240 and U1E_RS13290 and U1E_RS14910 and U1E_RS09185 and U1E_RS14930 and U1E_RS11435 and (U1E_RS06175 or U1E_RS0102945) and U1E_RS11745 and U1E_RS06415 and U1E_RS14925 and unknown gene and U1E_RS14915 and U1E_RS12275 and U1E_RS05545 and U1E_RS14765 and U1E_RS09670 and U1E_RS06445 and U1E_RS14895 and U1E_RS06370 and U1E_RS12080 and U1E_RS06450 and U1E_RS08550 and U1E_RS14850 and U1E_RS14840 and U1E_RS14815 and U1E_RS11885 and U1E_RS14875 and U1E_RS11660 and U1E_RS06135 and U1E_RS10805 and U1E_RS14805 and (U1E_RS11265 or U1E_RS17655 or U1E_RS10235) and U1E_RS14870 and U1E_RS17240 and U1E_RS06040 and U1E_RS09835 and U1E_RS14855 and U1E_RS11890 and U1E_RS12130 and U1E_RS14860 and U1E_RS14885 and U1E_RS11665 and U1E_RS14935 and U1E_RS09920 and U1E_RS06745 and U1E_RS09740 and U1E_RS11385 and U1E_RS14795 and U1E_RS14880 and U1E_RS13280

4. RNA transcription (rtranscription)
   => RNA transcription  (cytosol)
   Genes: unknown gene and U1E_RS09715 and U1E_RS09885 and U1E_RS06430 and U1E_RS09750 and U1E_RS06435 and U1E_RS10820 and unknown gene and U1E_RS17190 and U1E_RS17295 and U1E_RS14800 and U1E_RS11315 and U1E_RS17300

Boundary reactions, cytosol, leaves the system: 4-Hydroxy-benzyl alcohol; 5-deoxyribose; 5-Methylthio-D-ribose; S-Adenosyl-4-methylthio-2-oxobutanoate; Hydroquinone; Sodium; Biotin; 5-Deoxyadenosine; KDO(2)-lipid IV(A) with laurate; teichuronic acid (GlcA + GalNac, 45 repeating unit).

Boundary reactions, cytosol, both ways: 4,5-dihydroxy-2,3-pentanedione; Produced biomass; Peptidoglycan polymer (n-1 subunits); Sulfur.

Boundary reactions, extracellular space, both ways: 2-Oxobutanoate; 5-Aminosalicylic Acid (Mesalamine); 7-Aminoclonazepam; Acetate; N-Acetyl-5-Aminosalicylic Acid; Acetaldehyde; N-acetyl-D-glucosamine; N-Acetylisoniazid; N-acetylneuraminate; (R)-Acetoin; Adenine; Adenosine; Adenosylcobalamin; 2-Oxoglutarate; D-alanine; L-alanine; L-alanyl-L-aspartate; L-alanyl-L-glutamine; L-alanyl-L-glutamate; L-alanylglycine; L-alanyl-L-histidine; L-alanyl-L-leucine; L-alanyl-L-threonine; 7-Amino Nitrozepam; L-arabinose; Arbutin; L-arginine; Arsenobetaine; arsenite; arsenate; L-aspartate; Biotin; benzoate; Benzamide; calcium(2+); Cob(I)alamin; Cadmium; L-cysteinylglycine; Chloramphenicol; Choline; Choline sulfate; Citrate; Chloride; Carbon dioxide; Co2+; L-Carnitine; crotonobetaine; Cu2+; L-cysteine; Cytidine; Clonazepam; 2-deoxyadenosine; Deoxycytidine; Gemcitabine; 2,2-Difluorodeoxyuridine; Deoxyguanosine; Diacetyl; Deoxyinosine; 2-deoxy-D-ribose; Deoxyuridine; Ethanol; formaldehyde; Fe2+; Fe3+; Ferrichrome; Folate; Formate; D-Fructose; L-Fucose 1-phosphate; D-Glucose 6-phosphate; D-Galactose; galactitol; D-Glucosamine; gamma-butyrobetaine; D-glucose; D-gluconate; L-glutamine; L-glutamate; Glycine; Glycyl-L-asparagine; Glycyl-L-aspartate; glycine betaine; Glycerol; Glycerol 3-phosphate; Gly-Cys; Glycyl-L-glutamine; Glycyl-L-glutamate; Glycylleucine; Glycyl-L-methionine; Glycylphenylalanine; Glycylproline; Glycyl-L-tyrosine; proton; Water; Hydrogen sulfide; Hg2+; L-histidine; L-isoleucine; Inosine; Isoniazid; potassium; D-lactate; L-lactate; Lactose; L-leucine; L-lysine; L-malate; Maltose; Maltohexaose; maltotriose; D-Mannose; D-Mannose 6-phosphate; methanol; D-Methionine; L-methionine; L-methionyl-L-alanine; L-methionine-R-sulfoxide; L-Methionine Sulfoxide; magnesium; Mn2+; D-Mannitol; Menaquinone 7; Menaquinone 8; Sodium; Nicotinate; Nicotinamide; Nitrosochloramphenicol; Ammonium; nickel; Nitrite; Nitrate; Nitrazepam, Benzalin, Neozepam; O2; octadecanoate (n-C18:0); Ornithine; Lead; Protoheme; hydrogenphosphate; Pimelate; (R)-Pantothenate; Diphosphate; L-proline; Putrescine; R406; R788 (Fostamatinib); D-ribose; Riboflavin; Salicin; D-glucitol; D-serine.

Boundary reactions, extracellular space, both ways: L-serine; Siroheme; sulfate; Spermidine; Succinate; Sucrose; Thiamin; Thymidine; trimethylamine; Trimethylamine N-oxide; Trehalose; uracil; Urea; Uridine; L-valine; Xanthine; Zinc.

Genes: U1E_RS17225, U1E_RS09805, U1E_RS17220, U1E_RS10330, U1E_RS11005, U1E_RS12000, U1E_RS09615, U1E_RS17205, U1E_RS11440, U1E_RS11910, U1E_RS11320, U1E_RS11000, U1E_RS05550, U1E_RS07890, U1E_RS14180, U1E_RS17200, U1E_RS13310, U1E_RS06010, U1E_RS09720, U1E_RS13305, U1E_RS05965, U1E_RS10895, U1E_RS10325, U1E_RS14835, U1E_RS11905, U1E_RS09520, U1E_RS17195, U1E_RS11605, U1E_RS06360, U1E_RS13285, U1E_RS05555, U1E_RS14865, U1E_RS10240, U1E_RS14770, U1E_RS11815, U1E_RS14905, U1E_RS14810, U1E_RS14295, U1E_RS14890, U1E_RS17270, U1E_RS14845, U1E_RS06410, U1E_RS11735, U1E_RS09630, U1E_RS14920, U1E_RS06420, U1E_RS09755, U1E_RS14900, U1E_RS09235, U1E_RS09240, U1E_RS13290, U1E_RS14910, U1E_RS09185, U1E_RS14930, U1E_RS11435, U1E_RS06175, U1E_RS0102945, U1E_RS11745, U1E_RS06415, U1E_RS14925, U1E_RS14915, U1E_RS12275, U1E_RS05545, U1E_RS14765, U1E_RS09670, U1E_RS06445, U1E_RS14895, U1E_RS06370, U1E_RS12080, U1E_RS06450, U1E_RS08550, U1E_RS14850, U1E_RS14840, U1E_RS14815, U1E_RS11885, U1E_RS14875, U1E_RS11660, U1E_RS06135, U1E_RS10805, U1E_RS14805, U1E_RS11265, U1E_RS17655, U1E_RS10235, U1E_RS14870, U1E_RS17240, U1E_RS06040, U1E_RS09835, U1E_RS14855, U1E_RS11890, U1E_RS12130, U1E_RS14860, U1E_RS14885, U1E_RS11665, U1E_RS14935, U1E_RS09920, U1E_RS06745, U1E_RS09740, U1E_RS11385, U1E_RS14795, U1E_RS14880, U1E_RS13280, U1E_RS09715, U1E_RS09885, U1E_RS06430, U1E_RS09750, U1E_RS06435, U1E_RS10820, U1E_RS17190, U1E_RS17295, U1E_RS14800, U1E_RS11315, U1E_RS17300